One subsystem of model_modified (SysBioChalmers/EnzymeConstrained_humanModels), a genome-scale metabolic model of Homo sapiens: 16 reactions and 358 genes.

reaction | equation | compartment | EC | gene rule | PMID
Carboxylesterase | cocaine + H2O → benzoate + ecgonine-methyl ester + H+ | cytosol | 3.1.1.1, 3.1.1.84, 3.1.1.56 | CES2 or CES1 | -
HMR_8645 | cocaine + H2O → benzoate + ecgonine-methyl ester + H+ | endoplasmic reticulum | 3.1.1.84 | CES2 | -
HMR_9474 | hippurate + SAM → O-methylhippurate + SAH | cytosol | 2.1.1.6 | COMT or LRRC51 or TOMT | 4436409
GTP:5-Hydroxy-L-Lysine O-Phosphotransferase | GTP + L-hydroxylysine ⇌ GDP + 5-Phosphonooxy-L-lysine | cytosol | 2.7.1.81 | HYKK | -
5-Phosphonooxy-L-Lysine Phospho-Lyase | H2O + 5-Phosphonooxy-L-lysine → 2-aminoadipate 6-semialdehyde + H+ + NH3 + Pi | cytosol | 4.2.3.134 | PHYKPL | -
HMR_9556 | H2O + lactose-6-phosphate → lactose + Pi | extracellular | 3.2.1.23 | LCT and GLB1L and GLB1 and TMPPE | 3109378
HMR_9571 | gamma-glutamyl-beta-cyanoalanine + H2O → glutamate + H+ + L-3-cyanoalanine | extracellular | 2.3.2.2 | GGT1 or GGT7 or GGTLC3 | 1968061
HMR_9572 | glutamate + 2 H+ + L-3-cyanoalanine → CO2 + gamma-glutamyl-3-aminopropiononitrile + H2O | extracellular | 2.3.2.2 | GGT1 or GGT7 or GGTLC3 | 1968061
HMR_9488 | 2 [phosphorylase B] + 4 ATP → [phosphorylase A] + 4 ADP | cytosol | 2.7.11.19 | (PHKA1 and PHKB and PHKG1) or PHKA2 or CALM2 or PHKG2 or CALM3 or CALM1 | -
HMR_9489 | [phosphorylase A] + 4 H2O → 2 [phosphorylase B] + 4 Pi | cytosol | 3.1.3.17 | - | -
HMR_9493 | m00190c + ATP → [myosin light chain]-phosphate + ADP | cytosol | 2.7.11.18 | MYLK or MYLK2 | -
HMR_9494 | [myosin light chain]-phosphate + H2O → m00190c + Pi | cytosol | 3.1.3.53 | - | -
HMR_9516 | [pyruvate dehydrogenase (acetyl transferring)]-phosphate + H2O → [pyruvate dehydrogenase (acetyl transferring)] + Pi | cytosol | 3.1.3.43 | PDP1 or PDP2 | -
HMR_9517 | [pyruvate dehydrogenase (acetyl transferring)] + ATP → [pyruvate dehydrogenase (acetyl transferring)]-phosphate + ADP + H+ | cytosol | 2.7.11.2 | PDK2 or PDK3 or PDK1 | -
HMR_9577 | [protein] + ATP → ADP + phosphoprotein | cytosol | 2.7.11.1, 2.7.11.8, 2.7.11.9, 2.7.11.10, 2.7.11.11, 2.7.11.12, 2.7.11.13, 2.7.11.17, 2.7.11.21, 2.7.11.22, 2.7.11.24, 2.7.11.25, 2.7.11.30, 2.7.12.1, 2.7.12.2 | (TGFBR1 and TGFBR2) or (IKBKB and CHUK) or (CSNK2A2 and CSNK2A1) or (CDK8 and CDK19) or (RAF1 and BRAF) or CAMKK1 or MAP3K14 or CDKL3 or MARK4 or CDK11A or DYRK4 or MAP4K3 or MAP4K5 or CLK1 or VRK2 or MAP2K3 or TRIO or MAPK9 or EIF2AK2 or CDK14 or RIOK2 or CDK17 or WNK1 or HIPK2 or PKN2 or MAP2K4 or SLK or CDK13 or PRKCZ or ROCK1 or MAST4 or MAPK6 or TESK2 or CSNK2A2 or RPS6KA2 or PRKACA or MARK2 or STK10 or MAP3K13 or NUAK1 or MARK3 or MAP2K7 or ARAF or MKNK1 or MOK or STK17B or ULK2 or MAP3K4 or MAST2 or EIF2AK1 or NLK or AURKA or MAPKAPK5 or MAP3K1 or SRPK1 or CDC7 or MAST3 or MKNK2 or MAPK1 or CDKL1 or VRK1 or RPS6KA5 or STK4 or CSNK2A1 or RIOK3 or PIM2 or CDK16 or STK24 or MAPK3 or SGK3 or RIPK2 or STK3 or MAP4K1 or DMPK or VRK3 or AKT2 or PRKD2 or MAST1 or CDK6 or PRKAG2 or LIMK1 or TESK1 or MAPK8 or MAP3K8 or RPS6KB1 or PRKAR1A or HIPK3 or CAMKK2 or MAPK14 or STK38 or CILK1 or PRP4K or TTK or CERT1 or CLK4 or CSNK1A1 or PRKAR2A or MAPKAPK3 or ACVR2B or NEK4 or ACVR1 or STK16 or PASK or STK25 or PRKD3 or AAK1 or CDK18 or NEK2 or RPS6KA1 or STK11 or SGK1 or NEK6 or NEK9 or MASTL or CIT or PKN1 or CDK2 or RIOK1 or GTF2F1 or STK35 or MAP2K2 or DYRK2 or PKMYT1 or EIF2AK4 or RIPK3 or PRKCSH or STK33 or PAK4 or MAP3K10 or LATS1 or PRKAB2 or PRKAA1 or DSTYK or CSNK1G2 or CDK7 or ROCK2 or STK26 or TAOK3 or SRPK2 or MAP3K7 or CDK4 or ACVR1B or NEK3 or RPS6KC1 or CDK9 or PRPF4 or PIM1 or RIPK1 or NEK1 or MAP2K5 or ENSG00000137843 or BMP2K or MAP3K12 or TSSK4 or ULK3 or PDPK1 or MINK1 or CSNK1D or AKT1 or PLK4 or MAP3K6 or PRKACB or MAP3K21 or TLK2 or CASK or TAF1 or CAMK2G or ATM or CHEK1 or TAOK2 or CSNK1G3 or NEK7 or UHMK1 or LRRK1 or TTN or MAPK13 or BUB1B or SMG1 or DYRK1A or PINK1 or PSKH1 or KALRN or PKN3 or TAOK1 or SIK3 or NEK8 or RPS6KA4 or TSSK3 or MAPKAPK2 or HIPK1 or STK36 or NUAK2 or PRKCI or SNRK or PRKCD or STK17A or CDK5 or FASTK or WNK2 or MELK or STK32C or ILK or WEE1 or MAPK7 or PRKCB or PLK1 or CDK12 or DAPK3 or ULK4 or MAP4K2 or PBK or MLKL or MAP2K1 or CSNK1G1 or BUB1 or MAP3K2 or SIK2 or CDK1 or DCLK2 or PRKCE or CDC42BPG or EIF2AK3 or TP53RK or OXSR1 or MAP3K11 or PLK3 or ATR or RPS6KB2 or CLK2 or ULK1 or RPS6KA3 or TSSK6 or ERN1 or GAK or AURKB or CLK3 or PAK2 or MAPK15 or LIMK2 or CAMK1D or RIPK4 or TBK1 or CHEK2 or PRKX or IRAK1 or PRKD1 or CDK10 or MAPK11 or BCR or MAPK12 or PRKAR1B or PIK3R4 or MAP3K5 or IRAK4 or PIM3 or TLK1 or STK39 or CDC42BPB or MAP3K3 or BMPR2 or WHR1 or CSNK2B or STK38L or CSNK1E or CDK11B or CDK3 or PRKDC or IKBKE | -
HMR_9578 | H2O + phosphoprotein → [protein] + Pi | cytosol | 3.1.3.16 | (PPP3CA and PPP3R1) or (PPP2R1A and PPP2CA) or (PPP2CB and PPP2R1A and PPP2R2A) or PPP5C or PHLPP2 or CTDP1 or DUSP12 or PHLPP1 or SSH1 or PPM1F or CDKN3 or PPM1A or PPP3CB or DUSP3 or PTPMT1 or DUSP16 or EPM2A or DUSP22 or PPM1G or PPP6C or DUSP1 or DUSP4 or PPP3CC or RPAP2 or STYXL1 or ILKAP or PPP1R1A or PPP2R1B or PPM1B or DUSP5 or DUSP6 or SSH2 or DUSP10 or DUSP11 or CTDSP1 or PPP4C or DUSP2 or DUSP23 or SSU72 or PPM1K or DUSP7 or PPM1M or UBLCP1 or ENSG00000167393 or PPM1D or PPP1CA or SSH3 or CTDSP2 or PPP1R2 or DUSP8 or PPP1CC or DUSP28 or PPP1CB or PGAM5 or DUSP14 | -

Genes: CES2, CES1, COMT, LRRC51, TOMT, PHKA1, PHKB, PHKG1, PHKA2, CALM2, PHKG2, CALM3, CALM1, MYLK, MYLK2, PDP1, PDP2, PDK2, PDK3, PDK1, HYKK, PHYKPL, LCT, GLB1L, GLB1, TMPPE, GGT1, GGT7, GGTLC3, TGFBR1, TGFBR2, IKBKB, CHUK, CSNK2A2, CSNK2A1, CDK8, CDK19, RAF1, BRAF, CAMKK1, MAP3K14, CDKL3, MARK4, CDK11A, DYRK4, MAP4K3, MAP4K5, CLK1, VRK2, MAP2K3, TRIO, MAPK9, EIF2AK2, CDK14, RIOK2, CDK17, WNK1, HIPK2, PKN2, MAP2K4, SLK, CDK13, PRKCZ, ROCK1, MAST4, MAPK6, TESK2, RPS6KA2, PRKACA, MARK2, STK10, MAP3K13, NUAK1, MARK3, MAP2K7, ARAF, MKNK1, MOK, STK17B, ULK2, MAP3K4, MAST2, EIF2AK1, NLK, AURKA, MAPKAPK5, MAP3K1, SRPK1, CDC7, MAST3, MKNK2, MAPK1, CDKL1, VRK1, RPS6KA5, STK4, RIOK3, PIM2, CDK16, STK24, MAPK3, SGK3, RIPK2, STK3, MAP4K1, DMPK, VRK3, AKT2, PRKD2, MAST1, CDK6, PRKAG2, LIMK1, TESK1, MAPK8, MAP3K8, RPS6KB1, PRKAR1A, HIPK3, CAMKK2, MAPK14, STK38, CILK1, PRP4K, TTK, CERT1, CLK4, CSNK1A1, PRKAR2A, MAPKAPK3, ACVR2B, NEK4, ACVR1, STK16, PASK, STK25, PRKD3, AAK1, CDK18, NEK2, RPS6KA1, STK11, SGK1, NEK6, NEK9, MASTL, CIT, PKN1, CDK2, RIOK1, GTF2F1, STK35, MAP2K2, DYRK2, PKMYT1, EIF2AK4, RIPK3, PRKCSH, STK33, PAK4, MAP3K10, LATS1, PRKAB2, PRKAA1, DSTYK, CSNK1G2, CDK7, ROCK2, STK26, TAOK3, SRPK2, MAP3K7, CDK4, ACVR1B, NEK3, RPS6KC1, CDK9, PRPF4, PIM1, RIPK1, NEK1, MAP2K5, ENSG00000137843, BMP2K, MAP3K12, TSSK4, ULK3, PDPK1, MINK1, CSNK1D, AKT1, PLK4, MAP3K6, PRKACB, MAP3K21, TLK2, CASK, TAF1, CAMK2G, ATM, CHEK1, TAOK2, CSNK1G3, NEK7, UHMK1, LRRK1, TTN, MAPK13, BUB1B, SMG1, DYRK1A, PINK1, PSKH1, KALRN, PKN3, TAOK1, SIK3, NEK8, RPS6KA4, TSSK3, MAPKAPK2, HIPK1, STK36, NUAK2, PRKCI, SNRK, PRKCD, STK17A, CDK5, FASTK, WNK2, MELK, STK32C, ILK, WEE1, MAPK7, PRKCB, PLK1, CDK12, DAPK3, ULK4, MAP4K2, PBK, MLKL, MAP2K1, CSNK1G1, BUB1, MAP3K2, SIK2, CDK1, DCLK2, PRKCE, CDC42BPG, EIF2AK3, TP53RK, OXSR1, MAP3K11, PLK3, ATR, RPS6KB2, CLK2, ULK1, RPS6KA3, TSSK6, ERN1, GAK, AURKB, CLK3, PAK2, MAPK15, LIMK2, CAMK1D, RIPK4, TBK1, CHEK2, PRKX, IRAK1, PRKD1, CDK10, MAPK11, BCR, MAPK12, PRKAR1B, PIK3R4, MAP3K5, IRAK4, PIM3, TLK1, STK39, CDC42BPB, MAP3K3, BMPR2, WHR1, CSNK2B, STK38L, CSNK1E, CDK11B, CDK3, PRKDC, IKBKE, PPP3CA, PPP3R1, PPP2R1A, PPP2CA, PPP2CB, PPP2R2A, PPP5C, PHLPP2, CTDP1, DUSP12, PHLPP1, SSH1, PPM1F, CDKN3, PPM1A, PPP3CB, DUSP3, PTPMT1, DUSP16, EPM2A, DUSP22, PPM1G, PPP6C, DUSP1, DUSP4, PPP3CC, RPAP2, STYXL1, ILKAP, PPP1R1A, PPP2R1B, PPM1B, DUSP5, DUSP6, SSH2, DUSP10, DUSP11, CTDSP1, PPP4C, DUSP2, DUSP23, SSU72, PPM1K, DUSP7, PPM1M, UBLCP1, ENSG00000167393, PPM1D, PPP1CA, SSH3, CTDSP2, PPP1R2, DUSP8, PPP1CC, DUSP28, PPP1CB, PGAM5, DUSP14

Subsystem: Isolated